# Cardiolipin Biosynthesis CL(14:0/a-15:0/20:0/22:0) (SMP0221641)

Organism: Homo sapiens
Category: Metabolite Pathway / Metabolic

## Description
Cardiolipin (CL) is an important component of the inner mitochondrial membrane where it constitutes about 20% of the total lipid composition. It is essential for the optimal function of numerous enzymes that are involved in mitochondrial energy metabolism (Wikipedia). Cardiolipin biosynthesis occurs mainly in the mitochondria, but there also exists an alternative synthesis route for CDP-diacylglycerol that takes place in the endoplasmic reticulum. This second route may supplement this pathway. All membrane-localized enzymes are coloured dark green in the image. First, dihydroxyacetone phosphate (or glycerone phosphate) from glycolysis is used by the cytosolic enzyme glycerol-3-phosphate dehydrogenase [NAD(+)] to synthesize sn-glycerol 3-phosphate. Second, the mitochondrial outer membrane enzyme glycerol-3-phosphate acyltransferase esterifies an acyl-group to the sn-1 position of sn-glycerol 3-phosphate to form 1-acyl-sn-glycerol 3-phosphate (lysophosphatidic acid or LPA). Third, the enzyme 1-acyl-sn-glycerol-3-phosphate acyltransferase converts LPA into phosphatidic acid (PA or 1,2-diacyl-sn-glycerol 3-phosphate) by esterifying an acyl-group to the sn-2 position of the glycerol backbone. PA is then transferred to the inner mitochondrial membrane to continue cardiolipin synthesis. Fourth, magnesium-dependent phosphatidate cytidylyltransferase catalyzes the conversion of PA into CDP-diacylglycerol. Fifth, CDP-diacylglycerol--glycerol-3-phosphate 3-phosphatidyltransferase synthesizes phosphatidylglycerophosphate (PGP). Sixth, phosphatidylglycerophosphatase and protein-tyrosine phosphatase dephosphorylates PGP to form phosphatidylglycerol (PG). Last, cardiolipin synthase catalyzes the synthesis of cardiolipin by transferring a phosphatidyl group from a second CDP-diacylglycerol to PG. It requires a divalent metal cation cofactor.

## Reactions among these elements
1. Dihydroxyacetone phosphate + NADH => Glycerol 3-phosphate + NAD; catalysed by Glycerol-3-phosphate dehydrogenase [NAD(+)], cytoplasmic (GPD1)
2. CDP-DG(14:0/18:1(9Z)) + Glycerol 3-phosphate => PGP(14:0/18:1(9Z)) + Cytidine monophosphate; catalysed by CDP-diacylglycerol--glycerol-3-phosphate 3-phosphatidyltransferase, mitochondrial
3. Tetradecanoyl-CoA  + Glycerol 3-phosphate => Coenzyme A + LysoPA(14:0/0:0); catalysed by Glycerol-3-phosphate acyltransferase (GPAM), glycerol-3-phosphate acyltransferase
4. LysoPA(14:0/0:0) + Oleoyl-CoA => Coenzyme A + PA(14:0/18:1(9Z)); catalysed by 1-Acyl-sn-glycerol-3-phosphate acyltransferase epsilon

## Proteins
Glycerol-3-phosphate dehydrogenase [NAD(+)], cytoplasmic (GPD1, P21695); 1-Acyl-sn-glycerol-3-phosphate acyltransferase epsilon (AGPAT5, Q9NUQ2); Phosphatidate cytidylyltransferase 2 (CDS2, O95674); CDP-diacylglycerol--glycerol-3-phosphate 3-phosphatidyltransferase, mitochondrial (PGS1, Q32NB8); Phosphatidylglycerophosphatase and protein-tyrosine phosphatase 1 (PTPMT1, Q8WUK0); Cardiolipin synthase (CRLS1, Q9UJA2); Glycerol-3-phosphate acyltransferase

## Genes in the diagram
GPAM

## Metabolites
CDP-DG(14:0/18:1(9Z)); Coenzyme A; Cytidine monophosphate; Cytidine triphosphate; Dihydroxyacetone phosphate; Glycerol 3-phosphate; Hydrogen Ion; LysoPA(14:0/0:0); NAD; NADH; Oleoyl-CoA; PA(14:0/18:1(9Z)); PG(16:0/16:0); PGP(14:0/18:1(9Z)); Phosphate; Pyrophosphate; Tetradecanoyl-CoA ; Water

## References
PMID 16678169, PMID 21173190, PMID 22409430, PMID 18238778, PMID 16460752, PMID 24549054, PMID 7772607, PMID 14702039, PMID 17974005